Published model iRC1080: Aminosugars metabolism
Organism: an organism that the file does not name
1 reaction and 1 gene.
The model file names no subsystems; reactions are grouped by the subsystem or pathway that their identifiers have in BiGG, VMH, KEGG or MetaCyc, so a group may be only a fragment of its pathway.

reaction | equation | compartment | EC | gene rule | PMID
N-Acetyl-D-glucosamine 1-phosphate 1,6-phosphomutase | N-Acetyl-D-glucosamine 6-phosphate <-> N-Acetyl-D-glucosamine 1-phosphate | cytosol | 5.4.2.3 | CRv4_Au5.s8.g15056.t1 [CRv4_Au5_DOT_s8_DOT_g15056_DOT_t1] | -